AGORA2 Staphylococcus aureus M1126: Glutamate metabolism
Organism: Staphylococcus aureus M1126
7 reactions and 10 genes.

1. 1-pyrroline-5-carboxylate dehydrogenase, EC 1.5.1.12
   1-Pyrroline-5-carboxylate + 2 H2O + NAD+ -> L-glutamate + H+ + NADH  (cytosol)
   Genes: WW7_RS16305

2. Glutamine Synthetase, EC 6.3.1.2
   ATP + L-glutamate + Ammonium -> ADP + L-glutamine + H+ + phosphate  (cytosol)
   Genes: 1169266.3.1145_18.peg

3. L-Glutamate:NADP+ oxidoreductase (transaminating), EC 1.4.1.13
   2 L-glutamate + NADP+ <-> 2-Oxoglutarate + L-glutamine + H+ + NADPH  (cytosol)
   Genes: WW7_RS05940 and (WW7_RS17510 or WW7_RS17505)

4. D-alanine transaminase, EC 2.6.1.21
   2-Oxoglutarate + D-alanine <-> D-Glutamate + Pyruvate  (cytosol)
   Genes: WW7_RS12065

5. glutamate racemase, EC 5.1.1.3
   D-Glutamate <-> L-glutamate  (cytosol)
   Genes: 1169266.3.981.peg

6. glutamate synthase (NADH2), EC 1.4.1.13
   2-Oxoglutarate + L-glutamine + H+ + NADH -> 2 L-glutamate + NAD+  (cytosol)
   Genes: 1169266.3.392_1.peg or 1169266.3.393_1.peg or 1169266.3.394_2.peg

7. 1-pyrroline-5-carboxylate dehydrogenase, EC 1.5.1.12
   L-Glutamate 5-semialdehyde + H2O + NAD+ -> L-glutamate + 2 H+ + NADH  (cytosol)
   Genes: WW7_RS16305

Genes: WW7_RS12065, 1169266.3.1145_18.peg, WW7_RS05940, WW7_RS17510, WW7_RS17505, 1169266.3.981.peg, 1169266.3.392_1.peg, 1169266.3.393_1.peg, 1169266.3.394_2.peg, WW7_RS16305